Terpenoid backbone biosynthesis in Bdellovibrio bacteriovorus SSB218315
Subsystem of AGORA2 Bdellovibrio bacteriovorus SSB218315, a genome-scale metabolic model of Bdellovibrio bacteriovorus SSB218315, version 2.01. It holds 14 reactions and 2 genes.

1. 1-deoxy-D-xylulose 5-phosphate synthase, EC 4.1.3.37
   Glyceraldehyde 3-phosphate + H+ + Pyruvate → CO2 + 1-deoxy-D-xylulose 5-phosphate  (cytosol)

2. 1-deoxy-D-xylulose reductoisomerase, EC 1.1.1.267
   1-deoxy-D-xylulose 5-phosphate + H+ + NADPH → 2-C-methyl-D-erythritol 4-phosphate + NADP+  (cytosol)

3. 2-C-methyl-D-erythritol 4-phosphate cytidylyltransferase, EC 2.7.7.60
   2-C-methyl-D-erythritol 4-phosphate + CTP + H+ → 4-(cytidine 5-diphospho)-2-C-methyl-D-erythritol + Diphosphate  (cytosol)

4. 4-(cytidine 5-diphospho)-2-C-methyl-D-erythritol kinase, EC 2.7.1.148
   4-(cytidine 5-diphospho)-2-C-methyl-D-erythritol + ATP → 2-phospho-4-(cytidine 5-diphospho)-2-C-methyl-D-erythritol + ADP + H+  (cytosol)

5. 2-C-methyl-D-erythritol 2,4-cyclodiphosphate synthase, EC 4.6.1.12
   2-phospho-4-(cytidine 5-diphospho)-2-C-methyl-D-erythritol → 2-C-methyl-D-erythritol 2,4-cyclodiphosphate + CMP  (cytosol)

6. 2C-methyl-D-erythritol 2,4 cyclodiphosphate dehydratase, EC 1.17.7.1
   2-C-methyl-D-erythritol 2,4-cyclodiphosphate + NADH → 1-hydroxy-2-methyl-2-(E)-butenyl 4-diphosphate + H2O + NAD+  (cytosol)

7. 1-hydroxy-2-methyl-2-(E)-butenyl 4-diphosphate reductase (dmpp), EC 1.17.1.2
   1-hydroxy-2-methyl-2-(E)-butenyl 4-diphosphate + H+ + NADH → Dimethylallyl diphosphate + H2O + NAD+  (cytosol)

8. geranylgeranyltransferase, EC 2.5.1.32
   2 2-trans,6-trans,10-trans-geranylgeranyl diphosphate(3-) ⇌ Prephytoene diphosphate + Diphosphate  (cytosol)
   Genes: B9G79_RS10355

9. geranylgeranyltransferase, EC 2.5.1.32
   Prephytoene diphosphate ⇌ Phytoene + Diphosphate  (cytosol)
   Genes: B9G79_RS10355

10. geranylgeranyltransferase, EC 2.5.1.32
   Prephytoene diphosphate ⇌ 15-cis-Phytoene + Diphosphate  (cytosol)
   Genes: B9G79_RS10355

11. geranylgeranyltranstransferase, EC 2.5.1.81
   2-trans,6-trans,10-trans-geranylgeranyl diphosphate(3-) + Isopentenyl diphosphate → all-trans-Pentaprenyl diphosphate + Diphosphate  (cytosol)
   Genes: B9G79_RS15600

12. trans-pentaprenyltranstransferase, EC 2.5.1.90
   Isopentenyl diphosphate + all-trans-Pentaprenyl diphosphate → all-trans-Hexaprenyl diphosphate + Diphosphate  (cytosol)
   Genes: B9G79_RS15600

13. trans-hexaprenyltranstransferase, EC 2.5.1.30
   all-trans-Hexaprenyl diphosphate + Isopentenyl diphosphate → all-trans-Heptaprenyl diphosphate + Diphosphate  (cytosol)
   Genes: B9G79_RS15600

14. all-trans-Heptaprenyltransferase, EC 2.5.1.90
   all-trans-Heptaprenyl diphosphate + Isopentenyl diphosphate → all-trans-Octaprenyl diphosphate + Diphosphate  (cytosol)
   Genes: B9G79_RS15600

Genes: B9G79_RS10355, B9G79_RS15600